BH (cumbof/muODE): pyruvate fermentation to propanoate II (acrylate pathway)
Organism: an organism or community that the file does not name
3 reactions and 2 genes.

1. lactoyl-CoA:propanoate CoA-transferase, EC 2.8.3.1, 2.8.3.8
   Propionate + Lactoyl-CoA <=> H+ + Propionyl-CoA + L-Lactate  (cytosol)
   Genes: CP136423_1_2822 and CP136423_1_2823

2. Acetyl-CoA:propanoate CoA-transferase, EC 2.8.3.1, 2.8.3.8
   Acetyl-CoA + Propionate <=> Acetate + Propionyl-CoA  (cytosol)
   Genes: CP136423_1_2822 and CP136423_1_2823

3. rxn03798, EC 2.8.3.1, 2.8.3.8
   Acetate + Lactoyl-CoA <=> H+ + Acetyl-CoA + L-Lactate  (cytosol)
   Genes: CP136423_1_2822 and CP136423_1_2823